Aminobenzoate degradation in Streptococcus dysgalactiae subsp. equisimilis (strain ATCC 12394 / D166B)
Subsystem of Path2Models BMID000000142595, a genome-scale metabolic model of Streptococcus dysgalactiae subsp. equisimilis (strain ATCC 12394 / D166B). It holds 4 reactions and 4 genes.
The model assigns no subsystems; reactions are grouped by the KEGG pathway of their KEGG reaction, so a group may be only a fragment of its pathway. Arrows are two-way because the pipeline did not curate directions.

- H2O + 4-nitrophenyl phosphate ⇌ H(+) + 4-nitrophenolate + phosphate in the intracellular. 4-Nitrophenyl phosphate phosphohydrolase (EC 3.1.3.1, 3.1.3.2, 3.1.3.41), encoded by SDE12394_06605.
- H2O + Benzoyl phosphate ⇌ 2 H(+) + benzoate + phosphate in the intracellular. Benzoyl phosphate phosphohydrolase (EC 3.6.1.7), encoded by SDE12394_01950.
- H2O + benzamide ⇌ NH4(+) + benzoate in the intracellular. Acylamide aminohydrolase (EC 3.5.1.13, 3.5.1.4, 3.5.5.1), encoded by SDE12394_06190.
- acetate + 3-hydroxy-5- oxohexanoyl-CoA ⇌ acetyl-CoA(4-) + 3-hydroxy-5-oxohexanoate in the intracellular. 3-hydroxy-5-oxohexanoyl-CoA:acetate CoA-transferase (EC 2.8.3.-, 2.8.3.8), encoded by SDE12394_08510.

Genes: SDE12394_06605, SDE12394_01950, SDE12394_06190, SDE12394_08510